Ruminococcus torques ATCC 27756 (cgj-tang/MAMBO_MCMC_run): Purine and Pyrimidine Biosynthesis
Organism: [Ruminococcus] torques ATCC 27756
21 reactions and 33 genes.
The model file names no subsystems; reactions are grouped by the subsystem or pathway that their identifiers have in BiGG, VMH, KEGG or MetaCyc, so a group may be only a fragment of its pathway.

reaction | equation | compartment | EC | gene rule | PMID
adenylosuccinate synthase | L-aspartate(1-) + GTP + IMP => N6-(1,2-Dicarboxyethyl)-AMP + GDP + 2 H+ + phosphate | cytosol | 6.3.4.4 | 411460.6.peg.390 or 411460.6.peg.856 | -
adenylsuccinate lyase | N6-(1,2-Dicarboxyethyl)-AMP <=> AMP + Fumarate | cytosol | 4.3.2.2 | 411460.6.peg.1378 | -
adenylosuccinate lyase | (S)-2-[5-Amino-1-(5-phospho-D-ribosyl)imidazole-4-carboxamido]succinate <=> 5-Amino-1-(5-Phospho-D-ribosyl)imidazole-4-carboxamide + Fumarate | cytosol | 4.3.2.2 | 411460.6.peg.1378 | -
phosphoribosylaminoimidazolecarboxamide formyltransferase | 10-Formyltetrahydrofolate + 5-Amino-1-(5-Phospho-D-ribosyl)imidazole-4-carboxamide <=> 5-Formamido-1-(5-phospho-D-ribosyl)imidazole-4-carboxamide + 5,6,7,8-Tetrahydrofolate | cytosol | 2.1.2.3 | 411460.6.peg.1998 | -
IMP cyclohydrolase | H2O + IMP <=> 5-Formamido-1-(5-phospho-D-ribosyl)imidazole-4-carboxamide | cytosol | 3.5.4.10 | 411460.6.peg.1999 | -
Fumarate dependent DHORD | (S)-dihydroorotate + Fumarate => Orotate + Succinate | cytosol | 1.3.98.1 | - | -
aspartate carbamoyltransferase | L-aspartate(1-) + Carbamoyl phosphate => N-Carbamoyl-L-aspartate + H+ + phosphate | cytosol | 2.1.3.2 | 411460.6.peg.1134 or 411460.6.peg.391 | -
dihydroorotase | (S)-dihydroorotate + H2O <=> N-Carbamoyl-L-aspartate + H+ | cytosol | 3.5.2.3 | 411460.6.peg.1663 | -
CTP synthase (glutamine) | ATP + L-glutamine + H2O + UTP => ADP + CTP + L-glutamate(1-) + 2 H+ + phosphate | cytosol | 6.3.4.2 | 411460.6.peg.405 | -
dihydoorotic acid dehydrogenase (quinone8) | (S)-dihydroorotate + Ubiquinone-8 => Orotate + Ubiquinol-8 | cytosol | 1.3.5.2 | 0000000.0.peg.264 and 0000000.0.peg.265 | -
dihydroorotic acid (menaquinone-8) | (S)-dihydroorotate + Menaquinone 8 => Menaquinol 8 + Orotate | cytosol | 1.3.5.2 | 411460.6.peg.264 and 411460.6.peg.265 | -
(S)-Dihydroorotateoxygen oxidoreductase | (S)-dihydroorotate + O2 => Hydrogen peroxide + Orotate | cytosol | 1.3.3.1 | 0000000.0.peg.264 and 0000000.0.peg.265 | -
glutamine phosphoribosyldiphosphate amidotransferase | L-glutamine + H2O + 5-Phospho-alpha-D-ribose 1-diphosphate => L-glutamate(1-) + Diphosphate + 5-Phospho-beta-D-ribosylamine | cytosol | 2.4.2.14 | 411460.6.peg.406 or 411460.6.peg.720 | -
IMP dehydrogenase | H2O + IMP + NAD+ => H+ + NADH + Xanthosine 5'-phosphate | cytosol | 1.1.1.205 | 411460.6.peg.1519 or 411460.6.peg.178 | -
GMP synthase | ATP + L-glutamine + H2O + Xanthosine 5'-phosphate => AMP + L-glutamate(1-) + GMP + 2 H+ + Diphosphate | cytosol | 6.3.5.2 | 411460.6.peg.1858 or 411460.6.peg.1875 | -
guanylate kinase (GMPdATP) | dATP + GMP <=> dADP + GDP | cytosol | 2.7.4.8 | 0000000.0.peg.1128 or 0000000.0.peg.966 | -
orotidine-5'-phosphate decarboxylase | H+ + Orotidine 5'-phosphate => CO2 + UMP | cytosol | 4.1.1.23 | 411460.6.peg.263 | -
phosphoribosylaminoimidazolesuccinocarboxamide synthase | 5-amino-1-(5-phospho-D-ribosyl)imidazole-4-carboxylate + L-aspartate(1-) + ATP => (S)-2-[5-Amino-1-(5-phospho-D-ribosyl)imidazole-4-carboxamido]succinate + ADP + H+ + phosphate | cytosol | 6.3.2.6 | 411460.6.peg.1379 | -
phosphoribosylformylglycinamidine synthase | ATP + N2-Formyl-N1-(5-phospho-D-ribosyl)glycinamide + L-glutamine + H2O => ADP + 2-(Formamido)-N1-(5-phospho-D-ribosyl)acetamidine + L-glutamate(1-) + H+ + phosphate | cytosol | 1.1.1.21 | 411460.6.peg.840 | -
phosphoribosylaminoimidazole synthase | ATP + 2-(Formamido)-N1-(5-phospho-D-ribosyl)acetamidine => ADP + 5-amino-1-(5-phospho-D-ribosyl)imidazole + 2 H+ + phosphate | cytosol | 6.3.3.1 | 411460.6.peg.1573 | -
yUMP synthetase | alpha-D-Ribose 5-phosphate + uracil <=> H2O + Pseudouridine 5-phosphate | cytosol | 4.2.1.70 | (0000000.0.peg.1595 and 0000000.0.peg.226) or (0000000.0.peg.160 and 0000000.0.peg.165 and 0000000.0.peg.209 and 0000000.0.peg.226 and 0000000.0.peg.428) or (0000000.0.peg.160 and 0000000.0.peg.165 and 0000000.0.peg.915) or (0000000.0.peg.1972 and 0000000.0.peg.226) | -